One subsystem of A3R16 (sirno/niche_expansion_data), a genome-scale metabolic model of an organism or community that the file does not name: 37 reactions and 37 genes.
The model file names no subsystems; reactions are grouped by the subsystem or pathway that their identifiers have in BiGG, VMH, KEGG or MetaCyc, so a group may be only a fragment of its pathway.

1. Acetylornithine deacetylase, EC 3.5.1.16
   N2-Acetyl-L-ornithine + H2O => Acetate + Ornithine  (cytosol)
   Genes: SEED_fig_6666666_304718_peg_4754

2. Ornithine carbamoyltransferase, EC 2.1.3.3
   Carbamoyl phosphate + Ornithine <=> L-Citrulline + H+ + Phosphate  (cytosol)
   Genes: SEED_fig_6666666_304718_peg_4751

3. Argininosuccinate synthase, EC 6.3.4.5
   L-Aspartate + ATP + L-Citrulline => AMP + N(omega)-(L-Arginino)succinate + H+ + Diphosphate  (cytosol)
   Genes: SEED_fig_6666666_304718_peg_4749 or SEED_fig_6666666_304718_peg_4750

4. Argininosuccinate lyase, EC 4.3.2.1
   N(omega)-(L-Arginino)succinate <=> L-Arginine + Fumarate  (cytosol)
   Genes: SEED_fig_6666666_304718_peg_4749

5. Arginine decarboxylase, EC 4.1.1.19
   L-Arginine + H+ => Agmatine + CO2  (cytosol)
   Genes: SEED_fig_6666666_304718_peg_477

6. Arginine succinyltransferase, EC 2.3.1.109
   L-Arginine + Succinyl-CoA => CoA + H+ + N2-Succinyl-L-arginine  (cytosol)
   Genes: SEED_fig_6666666_304718_peg_1339

7. Succinylarginine dihydrolase, EC 3.5.3.23
   2 H+ + 2 H2O + N2-Succinyl-L-arginine => CO2 + 2 Ammonium + N2-Succinyl-L-ornithine  (cytosol)
   Genes: SEED_fig_6666666_304718_peg_1340 or SEED_fig_6666666_304718_peg_944

8. Succinylornithine transaminase, EC 2.6.1.81
   2-Oxoglutarate + N2-Succinyl-L-ornithine => L-Glutamate + N2-Succinyl-L-glutamate 5-semialdehyde  (cytosol)
   Genes: SEED_fig_6666666_304718_peg_1340

9. N-acetylglutamate synthase, EC 2.3.1.1
   Acetyl-CoA + L-Glutamate => N-Acetyl-L-glutamate + CoA + H+  (cytosol)
   Genes: SEED_fig_6666666_304718_peg_4748

10. Acetylglutamate kinase, EC 2.7.2.8
   N-Acetyl-L-glutamate + ATP => N-Acetyl-L-glutamyl 5-phosphate + ADP  (cytosol)
   Genes: SEED_fig_6666666_304718_peg_4752

11. N-acetyl-g-glutamyl-phosphate reductase, EC 1.2.1.38
   N-Acetyl-L-glutamate 5-semialdehyde + NADP+ + Phosphate <=> N-Acetyl-L-glutamyl 5-phosphate + H+ + NADPH  (cytosol)
   Genes: SEED_fig_6666666_304718_peg_4753

12. Acetylornithine transaminase, EC 2.6.1.11
   N2-Acetyl-L-ornithine + 2-Oxoglutarate <=> N-Acetyl-L-glutamate 5-semialdehyde + L-Glutamate  (cytosol)
   Genes: SEED_fig_6666666_304718_peg_1340

13. N-acetylornithine deacetylase
   N-Acetyl-L-glutamate 5-semialdehyde + H2O => Acetate + L-Glutamate 5-semialdehyde  (cytosol)
   Genes: SEED_fig_6666666_304718_peg_4754

14. L-glutamate 5-semialdehyde dehydratase (spontaneous)
   L-Glutamate 5-semialdehyde => 1-Pyrroline-5-carboxylate + H+ + H2O  (cytosol)
   Genes: none (spontaneous)

15. 1-pyrroline-5-carboxylate dehydrogenase, EC 1.5.1.12
   1-Pyrroline-5-carboxylate + 2 H2O + NAD+ => L-Glutamate + H+ + NADH  (cytosol)
   Genes: SEED_fig_6666666_304718_peg_631 or SEED_fig_6666666_304718_peg_663

16. Glutamate 5-kinase, EC 2.7.2.11
   ATP + L-Glutamate => ADP + L-Glutamate 5-phosphate  (cytosol)
   Genes: SEED_fig_6666666_304718_peg_3203

17. Glutamate-5-semialdehyde dehydrogenase, EC 1.2.1.41
   L-Glutamate 5-phosphate + H+ + NADPH => L-Glutamate 5-semialdehyde + NADP+ + Phosphate  (cytosol)
   Genes: SEED_fig_6666666_304718_peg_1701 or SEED_fig_6666666_304718_peg_3202

18. 2-keto-4-methylthiobutyrate transamination, EC 2.6.1.5, 2.6.1.57
   L-Glutamate + 2-keto-4-methylthiobutyrate => 2-Oxoglutarate + L-Methionine  (cytosol)
   Genes: SEED_fig_6666666_304718_peg_2277

19. Putrescine Transaminase, EC 2.6.1.82
   2-Oxoglutarate + Putrescine => 4-Aminobutanal + L-Glutamate  (cytosol)

20. Aminobutyraldehyde dehydrogenase, EC 1.2.1.3
   4-Aminobutanal + H2O + NAD+ => 4-Aminobutanoate + 2 H+ + NADH  (cytosol)
   Genes: SEED_fig_6666666_304718_peg_1204 or SEED_fig_6666666_304718_peg_2329

21. Pyrroline-5-carboxylate reductase, EC 1.5.1.2
   1-Pyrroline-5-carboxylate + 2 H+ + NADPH => NADP+ + L-Proline  (cytosol)
   Genes: SEED_fig_6666666_304718_peg_193

22. Proline dehydrogenase, EC 1.5.99.8
   FAD + L-Proline => 1-Pyrroline-5-carboxylate + FADH2 + H+  (cytosol)
   Genes: SEED_fig_6666666_304718_peg_631

23. Succinylglutamic semialdehyde dehydrogenase, EC 1.2.1.71
   H2O + NAD+ + N2-Succinyl-L-glutamate 5-semialdehyde => 2 H+ + NADH + N2-Succinyl-L-glutamate  (cytosol)
   Genes: SEED_fig_6666666_304718_peg_1338

24. Succinylglutamate desuccinylase, EC 3.5.1.96
   H2O + N2-Succinyl-L-glutamate => L-Glutamate + Succinate  (cytosol)
   Genes: SEED_fig_6666666_304718_peg_2001

25. Adenosylmethionine decarboxylase, EC 4.1.1.50
   S-Adenosyl-L-methionine + H+ => S-Adenosylmethioninamine + CO2  (cytosol)
   Genes: SEED_fig_6666666_304718_peg_2890

26. Spermidine synthase, EC 2.5.1.16
   S-Adenosylmethioninamine + Putrescine => 5-Methylthioadenosine + H+ + Spermidine  (cytosol)
   Genes: SEED_fig_6666666_304718_peg_2889

27. Methylthioadenosine nucleosidase, EC 3.2.2.9
   5-Methylthioadenosine + H2O => 5-Methylthio-D-ribose + Adenine  (cytosol)
   Genes: SEED_fig_6666666_304718_peg_1287 or SEED_fig_6666666_304718_peg_1329

28. 5-methylthioribose kinase, EC 2.7.1.100
   5-Methylthio-D-ribose + ATP => ADP + H+ + 5-Methylthio-5-deoxy-D-ribose 1-phosphate  (cytosol)
   Genes: SEED_fig_6666666_304718_peg_100

29. 5-methylthioribose-1-phosphate isomerase, EC 5.3.1.23
   5-Methylthio-5-deoxy-D-ribose 1-phosphate <=> 5-Methylthio-5-deoxy-D-ribulose 1-phosphate  (cytosol)
   Genes: SEED_fig_6666666_304718_peg_100

30. 5-Methylthio-5-deoxy-D-ribulose 1-phosphate dehydratase, EC 4.2.1.109
   5-Methylthio-5-deoxy-D-ribulose 1-phosphate => H2O + 2,3-diketo-5-methylthio-1-phosphopentane  (cytosol)

31. 2 3 diketo 5 methylthio 1 phosphopentane degradation reaction
   3 H2O + 2,3-diketo-5-methylthio-1-phosphopentane => Formate + 6 H+ + Phosphate + 2-keto-4-methylthiobutyrate  (cytosol)

32. Glutathionylspermidine synthetase, EC 6.3.1.8, 6.3.1.9
   ATP + Reduced glutathione + Spermidine => ADP + Glutathionylspermidine + H+ + Phosphate  (cytosol)
   Genes: SEED_fig_6666666_304718_peg_4437

33. Glutathionylspermidine amidase, EC 3.5.1.-, 3.5.1.78
   Glutathionylspermidine + H2O => Reduced glutathione + Spermidine  (cytosol)
   Genes: SEED_fig_6666666_304718_peg_4437

34. Aminopeptidase (pro-gly)
   H2O + L-Prolinylglycine => Glycine + L-Proline  (cytosol)
   Genes: SEED_fig_6666666_304718_peg_1085 or SEED_fig_6666666_304718_peg_369 or SEED_fig_6666666_304718_peg_531

35. Carbamoyl-phosphate synthase (glutamine-hydrolysing), EC 6.3.5.5
   2 ATP + L-Glutamine + H2O + Bicarbonate => 2 ADP + Carbamoyl phosphate + L-Glutamate + 2 H+ + Phosphate  (cytosol)
   Genes: SEED_fig_6666666_304718_peg_2459 or SEED_fig_6666666_304718_peg_2460 or (SEED_fig_6666666_304718_peg_2459 and SEED_fig_6666666_304718_peg_2460)

36. Succinate-semialdehyde dehydrogenase (NAD), EC 1.2.1.24
   H2O + NAD+ + Succinic semialdehyde => 2 H+ + NADH + Succinate  (cytosol)
   Genes: SEED_fig_6666666_304718_peg_1513 or SEED_fig_6666666_304718_peg_2897 or SEED_fig_6666666_304718_peg_3653 or SEED_fig_6666666_304718_peg_4040

37. Succinate-semialdehyde dehydrogenase (NADP), EC 1.2.1.79
   H2O + NADP+ + Succinic semialdehyde => 2 H+ + NADPH + Succinate  (cytosol)
   Genes: SEED_fig_6666666_304718_peg_1513 or SEED_fig_6666666_304718_peg_2329 or SEED_fig_6666666_304718_peg_3653 or SEED_fig_6666666_304718_peg_4040

Subsystem: Arginine and proline metabolism